Lipopolysaccharide biosynthesis in Escherichia coli PA19
Subsystem of AGORA2 Escherichia coli PA19, a genome-scale metabolic model of Escherichia coli PA19, version 2.01. It holds 30 reactions and 22 genes.

reaction | equation | compartment | EC | gene rule | PMID
3-deoxy-D-manno-octulosonic-acid 8-phosphate synthease, reversible | D-Arabinose 5-phosphate + Water + Phosphoenolpyruvate <-> 3-Deoxy-D-manno-octulosonate 8-phosphate + hydrogenphosphate | cytosol | 2.5.1.55 | BB98_RS16330 | -
3-deoxy-manno-octulosonate-8-phosphatase | Water + 3-Deoxy-D-manno-octulosonate 8-phosphate -> 3-Deoxy-D-manno-2-octulosonate + hydrogenphosphate | cytosol | 3.1.3.45 | BB98_RS06240 | -
3-deoxy-manno-octulosonate cytidylyltransferase | CTP + 3-Deoxy-D-manno-2-octulosonate -> CMP-3-deoxy-D-manno-octulosonate + Diphosphate | cytosol | 2.7.7.38 | BB98_RS18650 | -
3-deoxy-D-manno-octulosonic acid transferase | CMP-3-deoxy-D-manno-octulosonate + KDO-lipid IV(A) <-> CMP + proton + KDO(2)-lipid IV(A) | cytosol | 2.4.99.13 | - | -
Endotoxin Synthesis (lauroyl transferase) | Dodecanoyl-ACP (n-C12:0ACP) + KDO(2)-lipid IV(A) -> acyl carrier protein + KDO(2)-lipid IV(A) with laurate | cytosol | 2.3.1.- | BB98_RS10125 or BB98_RS17315 or BB98_RS13330 or BB98_RS09000 | -
Endotoxin Synthesis (myristoyl transferase) | KDO(2)-lipid IV(A) with laurate + Myristoyl-ACP (n-C14:0ACP) -> acyl carrier protein + KDO(2)-lipid (A) | cytosol | 2.3.1.- | - | -
heptosyltransferase I (LPS core synthesis) | ADP-L-glycero-D-manno-heptose + KDO(2)-lipid (A) -> ADP + proton + heptosyl-kdo2-lipidA | cytosol | 2.4.1.- | BB98_RS04150 | -
heptosyltransferase II (LPS core synthesis) | ADP-L-glycero-D-manno-heptose + heptosyl-kdo2-lipidA -> ADP + proton + heptosyl-heptosyl-kdo2-lipidA | cytosol | 2.4.1.- | BB98_RS04155 | -
LPS heptose kinase I (LPS core synthesis) | ATP + heptosyl-heptosyl-kdo2-lipidA -> ADP + proton + phospho-heptosyl-heptosyl-kdo2-lipidA | cytosol | 2.7.1.166 | BB98_RS04125 | -
heptosyltransferase III (LPS core synthesis) | ADP-L-glycero-D-manno-heptose + phospho-heptosyl-heptosyl-kdo2-lipidA -> ADP + proton + heptosyl-phospho-heptosyl-heptosyl-kdo2-lipidA | cytosol | 2.4.1.- | BB98_RS04115 | -
LPS heptose kinase II (LPS core synthesis) | ATP + heptosyl-phospho-heptosyl-heptosyl-kdo2-lipidA -> ADP + proton + phospho-heptosyl-phospho-heptosyl-heptosyl-kdo2-lipidA | cytosol | 2.7.1.167 | BB98_RS0126160 | -
3-deoxy-D-manno-octulosonic acid transferase III (LPS core biosynthesis) | CMP-3-deoxy-D-manno-octulosonate + phospho-heptosyl-phospho-heptosyl-heptosyl-kdo2-lipidA -> CMP + proton + kdo-phospho-heptosyl-phospho-heptosyl-heptosyl-kdo2-lipidA | cytosol | 2.4.99.12 | - | -
rhamnosyltransferase I (LPS core biosynthesis) | dTDP-L-rhamnose + kdo-phospho-heptosyl-phospho-heptosyl-heptosyl-kdo2-lipidA -> dTDP + proton + inner core oligosaccharide lipid A (E coli) | cytosol | 2.4.1.- | - | -
glucosyltransferase I (LPS core synthesis) | inner core oligosaccharide lipid A (E coli) + UDPglucose -> glucosyl-inner core oligosaccharide lipid A + proton + UDP | cytosol | 2.4.1.- | BB98_RS04120 | -
galactosyltransferase I (LPS core synthesis) | glucosyl-inner core oligosaccharide lipid A + UDPglucose -> galactosyl-glucosyl-inner core oligosaccharide lipid A + proton + UDP | cytosol | 2.4.1.- | - | -
glucosyltransferase II (LPS core synthesis) | galactosyl-glucosyl-inner core oligosaccharide lipid A + UDPglucose -> glucosyl-galactosyl-glucosyl-inner core oligosaccharide lipid A + proton + UDP | cytosol | 2.4.1.- | BB98_RS04130 | -
glucosyltransferase III (LPS core synthesis) | glucosyl-galactosyl-glucosyl-inner core oligosaccharide lipid A + UDPglucose -> glucosyl-glucosyl-galactosyl-glucosyl-inner core oligosaccharide lipid A + proton + UDP | cytosol | 2.4.1.- | - | -
heptosyltransferase IV (LPS core synthesis) | ADP-L-glycero-D-manno-heptose + glucosyl-glucosyl-galactosyl-glucosyl-inner core oligosaccharide lipid A -> ADP + core oligosaccharide lipid A + proton | cytosol | 2.4.1.56 | BB98_RS04140 | -
3-deoxy-D-manno-octulosonic acid transferase | CMP-3-deoxy-D-manno-octulosonate + 2,3,23-Tetrakis(beta-hydroxymyristoyl)-D-glucosaminyl-1,6-beta-D-glucosamine 1,4-bisphosphate -> CMP + proton + KDO-lipid IV(A) | cytosol | 2.4.99.12 | - | -
sedoheptulose 7-phosphate isomerase (reversible) | Sedoheptulose 7-phosphate <-> D-Glycero-D-manno-heptose 7-phosphate | cytosol | 5.3.1.- | - | -
D-glycero-D-manno-heptose 7-phosphate kinase | ATP + D-Glycero-D-manno-heptose 7-phosphate -> ADP + D-Glycero-D-manno-heptose 1,7-bisphosphate + proton | cytosol | 2.7.1.167, 2.7.7.70 | - | -
D-glycero-D-manno-heptose 1,7-bisphosphate phosphatase | D-Glycero-D-manno-heptose 1,7-bisphosphate + Water -> D-Glycero-D-manno-heptose 1-phosphate + hydrogenphosphate | cytosol | 3.1.3.82, 3.1.3.83 | BB98_RS22285 | -
D-glycero-D-manno-hepose 1-phosphate adenyltransferase | ATP + D-Glycero-D-manno-heptose 1-phosphate + proton -> ADP-D-glycero-D-manno-heptose + Diphosphate | cytosol | 2.7.1.167, 2.7.7.70 | - | -
ADP-D-glycero-D-manno-heptose epimerase | ADP-D-glycero-D-manno-heptose -> ADP-L-glycero-D-manno-heptose | cytosol | 5.1.3.20 | BB98_RS04160 | -
dTDP-4-dehydrorhamnose reductase, reversible | dTDP-4-dehydro-6-deoxy-L-mannose(2-) + proton + Nicotinamide adenine dinucleotide phosphate - reduced <-> dTDP-L-rhamnose + Nicotinamide adenine dinucleotide phosphate | cytosol | 1.1.1.133 | - | -
UDP-3-O-acetylglucosamine deacetylase | Water + UDP-3-O-(3-hydroxytetradecanoyl)-N-acetylglucosamine -> Acetate + UDP-3-O-(3-hydroxytetradecanoyl)-D-glucosamine | cytosol | 3.5.1.108 | BB98_RS22785 | -
UDP-3-O-(3-hydroxymyristoyl)glucosamine acyltransferase | (R)-3-Hydroxytetradecanoyl-[acyl-carrier protein] + UDP-3-O-(3-hydroxytetradecanoyl)-D-glucosamine -> acyl carrier protein + proton + UDP-2,3-bis(3-hydroxytetradecanoyl)glucosamine | cytosol | 2.3.1.191 | BB98_RS22395 | -
Lipid A disaccaride synthase | 2,3-Bis(3-hydroxytetradecanoyl)-beta-D-glucosaminyl 1-phosphate + UDP-2,3-bis(3-hydroxytetradecanoyl)glucosamine -> proton + Lipid A Disaccharide + UDP | cytosol | 2.4.1.182 | BB98_RS22380 | -
Tetraacyldisaccharide 4kinase | ATP + Lipid A Disaccharide -> ADP + proton + 2,3,23-Tetrakis(beta-hydroxymyristoyl)-D-glucosaminyl-1,6-beta-D-glucosamine 1,4-bisphosphate | cytosol | 2.7.1.130 | BB98_RS18665 | -
UDP-sugar hydrolase | Water + UDP-2,3-bis(3-hydroxytetradecanoyl)glucosamine -> 2 proton + 2,3-Bis(3-hydroxytetradecanoyl)-beta-D-glucosaminyl 1-phosphate + UMP | cytosol | 3.6.1.45 | BB98_RS20585 | -